output_orthofinder_from_sf301 (PaulineGHG/aucomana): L-Ndelta-acetylornithine biosynthesis
Organism: an organism or community that the file does not name
3 reactions and 3 genes.

1. Ornithine--oxo-glutarate aminotransferase (ORNITHINE-GLU-AMINOTRANSFERASE-RXN)
   L-ornithine + 2-oxoglutarate <-> L-glutamate + L-glutamate-5-semialdehyde  (cytosol)
   Genes: EcHS_A3255

2. gamma-glutamate kinase (GLUTKIN-RXN)
   L-glutamate + ATP -> γ-L-glutamyl 5-phosphate + ADP  (cytosol)
   Genes: EcHS_A0269

3. gamma-glutamylphosphate reductase (GLUTSEMIALDEHYDROG-RXN)
   γ-L-glutamyl 5-phosphate + NADPH + H+ -> NADP+ + L-glutamate-5-semialdehyde + phosphate  (cytosol)
   Genes: EcHS_A0270